De Novo Triacylglycerol Biosynthesis TG(18:1(11Z)/18:3(9Z,12Z,15Z)/22:6(4Z,7Z,10Z,13Z,16Z,19Z)) (SMP0022046, PW022921)

Organism: Homo sapiens
Category: Metabolic

Summary
A triglyceride (TG, triacylglycerol, TAG, or triacylglyceride) is an ester derived from glycerol and three fatty acids. Triglycerides are the main constituents of body fat in humans and other animals, as well as vegetable fat. They are also present in the blood to enable the bidirectional transference of adipose fat and blood glucose from the liver, and are a major component of human skin oils. (Wikipedia) De novo biosynthesis of triglycerides is also known as the phosphatidic acid pathway, and it is mainly associated with the liver and adipose tissue. All membrane-localized enzymes are coloured dark green in the image. First, dihydroxyacetone phosphate (or glycerone phosphate) from glycolysis is used by the cytosolic enzyme glycerol-3-phosphate dehydrogenase [NAD(+)] to synthesize sn-glycerol 3-phosphate. Second, the mitochondrial outer membrane enzyme glycerol-3-phosphate acyltransferase esterifies an acyl-group to the sn-1 position of sn-glycerol 3-phosphate to form 1-acyl-sn-glycerol 3-phosphate (lysophosphatidic acid or LPA). The next three steps are localized to the endoplasmic reticulum membrane. The enzyme 1-acyl-sn-glycerol-3-phosphate acyltransferase converts LPA into phosphatidic acid (1,2-diacyl-sn-glycerol 3-phosphate) by esterifying an acyl-group to the sn-2 position of the glycerol backbone. Next, magnesium-dependent phosphatidate phosphatase catalyzes the conversion of phosphatidic acid into diacylglycerol. Last, the enzyme diacylglycerol O-acyltransferase synthesizes triacylglycerol from diacylglycerol and a fatty acyl-CoA.

Proteins
Glycerol-3-phosphate acyltransferase 1, mitochondrial (GPAM, Q9HCL2); Glycerol-3-phosphate dehydrogenase [NAD(+)], cytoplasmic (GPD1, P21695); 1-acyl-sn-glycerol-3-phosphate acyltransferase alpha (AGPAT1, Q99943); Diacylglycerol O-acyltransferase 1 (DGAT1, O75907); Phosphatidate phosphatase LPIN1 (LPIN1, Q14693)

Metabolites
Coenzyme A; DG(18:1(11Z)/18:3(9Z,12Z,15Z)/0:0); Dihydroxyacetone phosphate; Docosahexaenoyl-CoA; Glycerol 3-phosphate; Hydrogen Ion; LPA(18:1(11Z)/0:0); NAD; NADH; PA(18:1(11Z)/18:3(9Z,12Z,15Z)); Phosphate; TG(18:1(11Z)/18:3(9Z,12Z,15Z)/22:6(4Z,7Z,10Z,13Z,16Z,19Z)); Water; alpha-Linolenoyl-CoA; cis-Vaccenoyl-CoA

Reactions and transport
1. NADH + Dihydroxyacetone phosphate + Hydrogen Ion => NAD + Glycerol 3-phosphate; catalysed by Glycerol-3-phosphate dehydrogenase [NAD(+)], cytoplasmic (GPD1)
2. Glycerol 3-phosphate + cis-Vaccenoyl-CoA => Coenzyme A + LPA(18:1(11Z)/0:0); catalysed by Glycerol-3-phosphate acyltransferase 1, mitochondrial (GPAM)
3. alpha-Linolenoyl-CoA + LPA(18:1(11Z)/0:0) => Coenzyme A + PA(18:1(11Z)/18:3(9Z,12Z,15Z)); catalysed by 1-acyl-sn-glycerol-3-phosphate acyltransferase alpha (AGPAT1)
4. Water + PA(18:1(11Z)/18:3(9Z,12Z,15Z)) => DG(18:1(11Z)/18:3(9Z,12Z,15Z)/0:0) + Phosphate; catalysed by Phosphatidate phosphatase LPIN1 (LPIN1)
5. Docosahexaenoyl-CoA + DG(18:1(11Z)/18:3(9Z,12Z,15Z)/0:0) => Coenzyme A + TG(18:1(11Z)/18:3(9Z,12Z,15Z)/22:6(4Z,7Z,10Z,13Z,16Z,19Z)); catalysed by Diacylglycerol O-acyltransferase 1 (DGAT1)

Linked pathways
Glycolysis via Dihydroxyacetone phosphate

References
PMID 18238778, PMID 21873652, PMID 16214399, PMID 8944226, PMID 24549054, PMID 7772607, PMID 14702039, PMID 17974005